4 hydroxyphenylacetate catabolism in an organism or community that the file does not name
Subsystem of SRR9205619.asm1 (Gibbons-Lab/2021_microbiome_course_data), a genome-scale metabolic model of an organism or community that the file does not name. It holds 4 reactions and 1 gene.
The model file names no subsystems; reactions are grouped by the subsystem or pathway that their identifiers have in BiGG, VMH, KEGG or MetaCyc, so a group may be only a fragment of its pathway.

1. 3 4 dihydroxyphenylacetate 2 3 dioxygenase (DHPDO), EC 1.13.11.15
   3-4-Dihydroxyphenylacetate + O2 → 2-Hydroxy-5-carboxymethylmuconate-Semialdehyde + H+  (cytosol)

2. 4 carboxy 2 hydroxymuconate 6 semialdehyde dehydrogenase (CMCMSAD), EC 1.1.1.312, 1.2.1.60
   2-Hydroxy-5-carboxymethylmuconate-Semialdehyde + H2O + NAD+ → 5-Carboxymethyl-2-hydroxymuconate + 2 H+ + NADH  (cytosol)

3. 5 carboxymethyl 2 hydroxymuconate delta isomerase (CMHMI), EC 5.3.3.10
   5-Carboxymethyl-2-hydroxymuconate → 5-Carboxy-2-oxohept-3-enedioate  (cytosol)

4. 5 carboxy 2 oxohept 3 enedioate decarboxylation (OPTCCL)
   5-Carboxy-2-oxohept-3-enedioate + H+ → 2-Hydroxyhepta-2-4-dienedioate + CO2  (cytosol)
   Genes: k141_1491_2